Beta oxidation of unsaturated fatty acids (n-9) (mitochondrial) in Homo sapiens
Subsystem of blankName (saracardoso/Metabolic_Models), a genome-scale metabolic model of Homo sapiens. It holds 21 reactions and 14 genes.

1. MAR03218, EC 1.3.8.7, 1.3.8.8, 1.3.8.9, 1.3.99.-
   (13Z)-docosenoyl-CoA + FAD => FADH2 + trans,cis-2,13-docosadienoyl-CoA  (mitochondria)
   Genes: ACADVL or ACADL or ACADM or ACAD9

2. MAR03219, EC 4.2.1.17
   H2O + trans,cis-2,13-docosadienoyl-CoA => 3(S)-hydroxy-13-cis-docosenoyl-CoA  (mitochondria)
   Genes: HADHA and EHHADH and ECHS1

3. MAR03220, EC 1.1.1.35, 1.1.1.211
   3(S)-hydroxy-13-cis-docosenoyl-CoA + NAD+ => 3-oxo-13cis-docosenoyl-CoA + H+ + NADH  (mitochondria)
   Genes: HSD17B10 and HADHA and HADH

4. MAR03221, EC 2.3.1.16, 1.1.1.211
   3-oxo-13cis-docosenoyl-CoA + CoA => (11Z)-eicosenoyl-CoA + acetyl-CoA  (mitochondria)
   Genes: HADHA and HADHB and ACAA2

5. MAR03222, EC 1.3.8.7, 1.3.8.8, 1.3.8.9, 1.3.99.-
   (11Z)-eicosenoyl-CoA + FAD => FADH2 + trans,cis-2,11-eicosadienoyl-CoA  (mitochondria)
   Genes: ACADVL or ACADL or ACADM or ACAD9

6. MAR03223, EC 4.2.1.17
   H2O + trans,cis-2,11-eicosadienoyl-CoA => 3(S)-hydroxy-11-cis-eicosenoyl-CoA  (mitochondria)
   Genes: HADHA and EHHADH and ECHS1

7. MAR03224, EC 1.1.1.35, 1.1.1.211
   3(S)-hydroxy-11-cis-eicosenoyl-CoA + NAD+ => 3-oxo-11-cis-eicosenoyl-CoA + H+ + NADH  (mitochondria)
   Genes: HSD17B10 and HADHA and HADH

8. MAR03225, EC 2.3.1.16, 1.1.1.211
   3-oxo-11-cis-eicosenoyl-CoA + CoA => acetyl-CoA + oleoyl-CoA  (mitochondria)
   Genes: HADHA and HADHB and ACAA2

9. MAR03226, EC 1.3.8.7, 1.3.8.8, 1.3.8.9, 1.3.99.-
   FAD + oleoyl-CoA => FADH2 + trans,cis-octadeca-2,9-dienoyl-CoA  (mitochondria)
   Genes: ACADVL or ACADL or ACADM or ACAD9

10. MAR03227, EC 4.2.1.17
   H2O + trans,cis-octadeca-2,9-dienoyl-CoA => (S)-3-hydroxyoleyleoyl-CoA  (mitochondria)
   Genes: HADHA and EHHADH and ECHS1

11. MAR03228, EC 1.1.1.35, 1.1.1.211
   (S)-3-hydroxyoleyleoyl-CoA + NAD+ => 3-oxooleoyl-CoA + H+ + NADH  (mitochondria)
   Genes: HSD17B10 and HADHA and HADH

12. MAR03229, EC 2.3.1.16, 1.1.1.211
   3-oxooleoyl-CoA + CoA => 7-hexadecenoyl-CoA + acetyl-CoA  (mitochondria)
   Genes: HADHA and HADHB and ACAA2

13. MAR03230, EC 1.3.8.7, 1.3.8.8, 1.3.8.9, 1.3.99.-
   7-hexadecenoyl-CoA + FAD => FADH2 + trans,cis-hexadeca-2,7-dienoyl-CoA  (mitochondria)
   Genes: ACADVL or ACADL or ACADM or ACAD9
   Evidence: PMID 1047780, 8973539, 11135616

14. MAR03231, EC 4.2.1.17
   H2O + trans,cis-hexadeca-2,7-dienoyl-CoA => (S)-3-hydroxy-7-hexadecenoyl-CoA  (mitochondria)
   Genes: HADHA and EHHADH and ECHS1
   Evidence: PMID 9920399, 10407780, 9568246, 7923814

15. MAR03232, EC 1.1.1.35, 1.1.1.211
   (S)-3-hydroxy-7-hexadecenoyl-CoA + NAD+ => 3-oxo-7-hexadecenoyl-CoA + H+ + NADH  (mitochondria)
   Genes: HSD17B10 and HADHA and HADH
   Evidence: PMID 7923814, 8319713, 11427448, 9920399

16. MAR03233, EC 2.3.1.16, 1.1.1.211
   3-oxo-7-hexadecenoyl-CoA + CoA => 5-tetradecenoyl-CoA + acetyl-CoA  (mitochondria)
   Genes: HADHA and HADHB and ACAA2
   Evidence: PMID 7923814, 9920399, 9568246

17. MAR03234, EC 1.3.8.7, 1.3.8.8, 1.3.8.9, 1.3.99.-
   5-tetradecenoyl-CoA + FAD => FADH2 + trans,cis-myristo-2,5-dienoyl-CoA  (mitochondria)
   Genes: ACADVL or ACADL or ACADM or ACAD9
   Evidence: PMID 1047780, 8973539, 11135616

18. MAR03235, EC 4.2.1.17
   H2O + trans,cis-myristo-2,5-dienoyl-CoA => cis-(3S)-hydroxytetradec-5-enoyl-CoA  (mitochondria)
   Genes: HADHA and EHHADH and ECHS1
   Evidence: PMID 9568246, 7923814, 9920399, 10407780

19. MAR03236, EC 1.1.1.35, 1.1.1.211
   cis-(3S)-hydroxytetradec-5-enoyl-CoA + NAD+ => 3-oxomyrist-5-enoyl-CoA + H+ + NADH  (mitochondria)
   Genes: HSD17B10 and HADHA and HADH
   Evidence: PMID 8319713, 11427448, 9920399, 7923814

20. MAR03237, EC 2.3.1.16, 1.1.1.211
   3-oxomyrist-5-enoyl-CoA + CoA => (3Z)-dodecenoyl-CoA + acetyl-CoA  (mitochondria)
   Genes: HADHA and HADHB and ACAA2
   Evidence: PMID 9920399, 9568246, 7923814

21. MAR03239, EC 5.3.3.8, 5.3.3.-
   (2E)-dodecenoyl-CoA <=> (3Z)-dodecenoyl-CoA  (mitochondria)
   Genes: ECH1 or ECI1 or ECI2
   Evidence: PMID 8486162

Genes: ACADVL, ACADL, ACADM, ACAD9, HADHA, EHHADH, ECHS1, HSD17B10, HADH, HADHB, ACAA2, ECH1, ECI1, ECI2